One subsystem of 1262914.0 (lanl/friendlyNets), a genome-scale metabolic model of Phascolarctobacterium sp. CAG:207: 12 reactions and 8 genes.
The model file names no subsystems; reactions are grouped by the subsystem or pathway that their identifiers have in BiGG, VMH, KEGG or MetaCyc, so a group may be only a fragment of its pathway.

- Nicotinamide ribonucleotide + H2O <-> NH3 + Nicotinate ribonucleotide in the cytosol. Nicotinamide-D-ribonucleotide amidohydrolase (EC 3.5.1.42), encoded by CDB46549.1.
- Nicotinate ribonucleotide + H2O -> Nicotinate D-ribonucleoside + Phosphate in the cytosol. Nicotinate D-ribonucleotide phosphohydrolase (EC 3.1.3.5), encoded by CDB46099.1 or CDB46100.1.
- ATP + Nicotinate ribonucleotide <-> Deamido-NAD + PPi in the cytosol. ATP:nicotinamide-nucleotide adenylyltransferase (EC 2.7.7.1, 2.7.7.18), encoded by CDB45266.1.
- ATP + NH3 + Deamido-NAD -> NAD + PPi + AMP + 2 H+ in the cytosol. deamido-NAD+:ammonia ligase (AMP-forming) (EC 6.3.1.5, 6.3.5.1), encoded by CDB45127.1.
- PPi + Nicotinate ribonucleotide <-> PRPP + Niacin in the cytosol. Nicotinate D-ribonucleotide:diphosphate phosphoribosyltransferase (EC 2.4.2.11), encoded by CDB46499.1.
- H2O + ATP + PRPP + Niacin -> ADP + Phosphate + PPi + H+ + Nicotinate ribonucleotide in the cytosol. nicotinic acid mononucleotide pyrophosphorylase (EC 2.4.2.11, 6.3.4.21), encoded by CDB46499.1.
- H+ + PRPP + Quinolinate -> CO2 + PPi + Nicotinate ribonucleotide in the cytosol. Nicotinate-nucleotide:pyrophosphate phosphoribosyltransferase (carboxylating) (EC 2.4.2.19), no gene assigned.
- Nicotinamide + H2O -> Niacin + NH3 in the cytosol. Nicotinamide amidohydrolase (EC 3.5.1.19, 3.5.1.4), encoded by CDB46762.1.
- ATP + Nicotinamide ribonucleotide -> NAD + PPi in the cytosol. ATP:nicotinamide-nucleotide adenylyltransferase (EC 2.7.7.1, 2.7.7.18), encoded by CDB45266.1.
- ATP + NAD -> NADP + ADP + H+ in the cytosol. ATP:NAD+ 2'-phosphotransferase (EC 2.7.1.23), encoded by CDB46357.1.
- NADP + L-Aspartate -> NADPH + 2 H+ + Iminoaspartate in the cytosol. L-aspartate:NADP+ oxidoreductase (deaminating) (EC 1.4.1.21), no gene assigned.
- Iminoaspartate + Glycerone-phosphate -> 2 H2O + Phosphate + Quinolinate in the cytosol. glycerone phosphate:iminosuccinate alkyltransferase (cyclizing) (EC 2.5.1.72), no gene assigned.

Subsystem: Nicotinate and nicotinamide metabolism